AGORA2 Escherichia coli KTE166: Cholesterol metabolism
Organism: Escherichia coli KTE166
4 reactions and 4 genes.

- Dimethylallyl diphosphate + Isopentenyl diphosphate → Geranyl diphosphate + Diphosphate in the cytosol. Dimethylallyltranstransferase (EC 2.5.1.1), encoded by (WKI_RS19975 or WP_000347235.1) and WKI_RS06075 and unknown genes. Rhea 22411; KEGG R01658; MetaNetX MNXR97512.
- Geranyl diphosphate + Isopentenyl diphosphate → Farnesyl diphosphate + Diphosphate in the cytosol. Geranyltranstransferase (EC 2.5.1.10), encoded by (unknown gene and WKI_RS06075 and unknown gene and (WKI_RS19975 or WP_000347235.1)) or (WP_000347235.1 or WKI_RS19975). Rhea 19364; KEGG R02003; MetaNetX MNXR99634.
- Farnesyl diphosphate + Isopentenyl diphosphate → 2-trans,6-trans,10-trans-geranylgeranyl diphosphate(3-) + Diphosphate in the cytosol. Farnesyltranstransferase (EC 2.5.1.29), encoded by WKI_RS06075. MetaNetX MNXR55435.
- Farnesyl diphosphate + Isopentenyl diphosphate → Diphosphate + trans,trans,cis-Geranylgeranyl diphosphate in the cytosol. Farnesyltranstransferase (Trans, Trans, Cis-Geranylgeranyl Diphosphate-Generating) (EC 2.5.1.-), encoded by WKI_RS20985. MetaNetX MNXR99666.

Genes: WKI_RS19975, WP_000347235.1, WKI_RS06075, WKI_RS20985